AGORA2 Escherichia coli 10 0869: Beta-alanine metabolism
Organism: Escherichia coli 10 0869
8 reactions and 18 genes.

1. Aminobutyraldehyde Dehydrogenase (ABUTD), EC 1.2.1.-, 1.2.1.19, 1.2.1.3
   4-Aminobutanal + H2O + NAD+ => 4-Aminobutanoate + 2 H+ + NADH  (cytosol)
   Genes: (WP_000153502.1 or WP_001075665.1 or WP_001301920.1 or WP_000048659.1 or WP_000115947.1) or (BC20_RS0125915 or BC20_RS31655) or (BC20_RS05545 or WP_000799956.1) or BC20_RS15985
   Rhea 19108; KEGG R02549; MetaNetX MNXR95191

2. 4-Aminobutyraldehyde:nad[c]+ oxidoreductase (ABUTR), EC 1.2.1.3
   4-Aminobutanal + H2O + NADP+ <=> 4-Aminobutanoate + 2 H+ + NADPH  (cytosol)
   Genes: WP_000115947.1 or WP_000048659.1 or WP_001301920.1 or WP_000153502.1 or WP_001075665.1
   MetaNetX MNXR14923

3. Aspartate 1-Decarboxylase (ASP1DC), EC 4.1.1.11, 4.1.1.15
   L-aspartate + H+ => beta-alanine + CO2  (cytosol)
   Genes: 1005467.3.87.peg
   Rhea 19500; KEGG R00489; MetaNetX MNXR96077

4. beta-Alanyl-N(pai)-methyl-L-histidine hydrolase (BAMHH)
   Anserine + H2O <=> 3-Methylhistidine + beta-alanine  (cytosol)
   Genes: WP_000444583.1

5. N-(D-1-carboxyethyl)-beta-alanine:NAD+ oxidoreductase(beta-alanine-forming) (CEBALAOR)
   beta-Alanopine + H2O + NAD+ <=> beta-alanine + H+ + NADH + Pyruvate  (cytosol)
   Genes: WP_000624372.1 or BC20_RS00355

6. N-Acetyl-beta-alanine amidohydrolase (NABALAAH)
   H2O + N-Acetyl-beta-alanine <=> Acetate + beta-alanine  (cytosol)
   Genes: BC20_RS21275 or WP_000271153.1

7. beta-Alanyl-CoA cmmonia-lyase (BACOAAL)
   beta-Alanyl-CoA <=> H+ + Ammonium + acryloyl-CoA(4-)  (cytosol)
   Genes: WP_001230094.1 or BC20_RS02660

8. Beta-Aminopropion Aldehyde:NAD+ Oxidoreductase (BAMPPALDOX)
   beta-Aminopropion aldehyde + H2O + NAD+ => beta-alanine + 2 H+ + NADH  (cytosol)
   Genes: (WP_000115947.1 or WP_000048659.1 or WP_001301920.1 or WP_001075665.1 or WP_000153502.1) or BC20_RS15985
   MetaNetX MNXR95891

Genes: WP_000153502.1, WP_001075665.1, WP_001301920.1, WP_000048659.1, WP_000115947.1, BC20_RS0125915, BC20_RS31655, BC20_RS05545, WP_000799956.1, BC20_RS15985, 1005467.3.87.peg, WP_001230094.1, BC20_RS02660, WP_000444583.1, WP_000624372.1, BC20_RS00355, BC20_RS21275, WP_000271153.1